AGORA2 Escherichia coli 99 0815: Methane metabolism
Organism: Escherichia coli 99 0815
5 reactions and 6 genes.

1. 6-phospho-3-hexuloisomerase (6P3HXI), EC 5.3.1.27
   D-arabino-6-Phospho-hex-3-ulose ⇌ D-Fructose 6-phosphate  (cytosol)
   Genes: WP_001149589.1 or BC13_RS04805

2. alpha,beta-Dihydroxyethyl-TPP:formaldehyde glycolaldehydetransferase (FALDGAT)
   alpha,beta-Dihydroxyethyl-ThDP + formaldehyde ⇌ glycerone + proton + Thiamine diphosphate  (cytosol)
   Genes: WP_001685365.1

3. D-Xylulose-5-phosphate:formaldehyde glycolaldehydetransferase (X5PGAT)
   formaldehyde + D-xylulose 5-phosphate(2-) ⇌ glycerone + Glyceraldehyde 3-phosphate  (cytosol)
   Genes: WP_001685365.1

4. formaldehyde dehydrogenase (FALDH2), EC 1.1.1, 1.1.1.284
   hydroxymethylglutathione + Nicotinamide adenine dinucleotide ⇌ S-formylglutathionate(1-) + proton + Nicotinamide adenine dinucleotide - reduced  (cytosol)
   Genes: WP_000842102.1 or BC13_RS21780

5. S-(hydroxymethyl)glutathione:NADP+ oxidoreductase (SHMGTyOX), EC 1.1.1.284
   S-(hydroxymethyl)glutathione(1-) + Nicotinamide adenine dinucleotide phosphate ⇌ S-formylglutathionate(1-) + proton + Nicotinamide adenine dinucleotide phosphate - reduced  (cytosol)
   Genes: WP_000646142.1 or (WP_000842102.1 or BC13_RS21780)

Genes: WP_001149589.1, BC13_RS04805, WP_001685365.1, WP_000842102.1, BC13_RS21780, WP_000646142.1